One subsystem of 2702.525 (emmamglass/bacterialvaginosis_interactions), a genome-scale metabolic model of Gardnerella vaginalis: 7 reactions and 7 genes.
The model file names no subsystems; reactions are grouped by the subsystem or pathway that their identifiers have in BiGG, VMH, KEGG or MetaCyc, so a group may be only a fragment of its pathway.
Gene identifiers with a prefix, such as est:DN752_12410, appear to be sequence matches in KEGG and can belong to other species.

1. 2-Dehydro-3-Deoxy-D-Pentonate Glycolaldehyde-Lyase (Pyruvate-Forming), EC 4.1.2.28
   2-Dehydro-3-deoxy-D-xylonate ⇌ Pyruvate + Glycolaldehyde  (cytosol)
   Genes: est:DN752_12410 or gvg:HMPREF0421_20691

2. ATP:D-ribulose 5-phosphotransferase, EC 2.7.1.16
   alpha-D-Ribulose + ATP ⇌ ADP + H+ + D-Ribulose5-phosphate  (cytosol)
   Genes: lpl:lp_3556

3. L-Arabinose aldose-ketose-isomerase, EC 5.3.1.4
   alpha-L-Arabinose ⇌ L-Ribulose  (cytosol)
   Genes: gvh:HMPREF9231_1181

4. ATP:L-ribulose 5-phosphotransferase, EC 2.7.1.16
   L-Ribulose + ATP ⇌ L-ribulose-5-phosphate + ADP + H+  (cytosol)
   Genes: lpl:lp_3556

5. L-ribulose-5-phosphate 4-epimerase, EC 5.1.3.4
   L-ribulose-5-phosphate ⇌ D-Xylulose5-phosphate  (cytosol)
   Genes: gvg:HMPREF0421_20373

6. Xylulokinase, EC 2.7.1.17
   D-Lyxulose + ATP ⇌ ADP + H+ + D-Xylulose5-phosphate  (cytosol)
   Genes: gvg:HMPREF0421_21244

7. GALU, EC 2.7.7.9
   UTP + Glucose-1-phosphate ⇌ PPi + UDP-glucose  (cytosol)
   Genes: gvh:HMPREF9231_0746

Genes: est:DN752_12410, gvg:HMPREF0421_20691, gvg:HMPREF0421_20373, lpl:lp_3556, gvh:HMPREF9231_1181, gvh:HMPREF9231_0746, gvg:HMPREF0421_21244

Subsystem: Pentose and glucuronate interconversions